Alanine and Aspartate Metabolism in an organism or community that the file does not name
Subsystem of conversion (BioSystemsUM/merlinv4_paper), a genome-scale metabolic model of an organism or community that the file does not name. It holds 3 reactions and 3 genes.
The model file names no subsystems; reactions are grouped by the subsystem or pathway that their identifiers have in BiGG, VMH, KEGG or MetaCyc, so a group may be only a fragment of its pathway.

reaction | equation | compartment | EC | gene rule | PMID
L-Aspartate+ATPC10H12N5O13P3+H2OH2O+L-Glutamine=>AMPC10H12N5O7P+L-Asparagine+Diphosphate+H++L-Glutamate | L-Aspartate_C4H6NO4 + ATP C10H12N5O13P3_C10H12N5O13P3 + H2O H2O_H2O + L-Glutamine_C5H10N2O3 -> AMP C10H12N5O7P_C10H12N5O7P + L-Asparagine_C4H8N2O3 + Diphosphate_HO7P2 + H+_H + L-Glutamate_C5H8NO4 | 4 | 6.3.5.4 | BP3146 | -
L-Alanine<=>D-Alanine | L-Alanine_C3H7NO2 <-> D-Alanine_C3H7NO2 | 4 | 5.1.1.1 | BP1221 | -
D-Alanine+H2OH2O+Flavinadeninedinucleotideoxidized=>Flavinadeninedinucleotidereduced+Pyruvate+Ammonium | D-Alanine_C3H7NO2 + H2O H2O_H2O + Flavin adenine dinucleotide oxidized_C27H31N9O15P2 -> Flavin adenine dinucleotide reduced_C27H33N9O15P2 + Pyruvate_C3H3O3 + Ammonium_H4N | 4 | 1.4.99.1 | BP1818 | -